Glycerol and Glycerol-3-phosphate Uptake and Utilization in Bradyrhizobium diazoefficiens USDA 110
Subsystem of Bradyrhizobium japonicum USDA 110 SEED model (ModelSEED/ProjectNotebooks), a genome-scale metabolic model of Bradyrhizobium diazoefficiens USDA 110. It holds 6 reactions and 6 genes.

reaction | equation | compartment | EC | gene rule | PMID
rxn00615: ATP:glycerol 3-phosphotransferase | ATP + Glycerol ⇌ ADP + Glycerol-3-phosphate | cytosol | 2.7.1.30 | peg.1410 | -
rxn01073: sn-Glycero-3-phosphoethanolamine glycerophosphohydrolase | H2O + Glycerophosphoethanolamine ⇌ Glycerol-3-phosphate + Aminoethanol | cytosol | 3.1.4.2 | peg.5133 or peg.6584 | -
rxn00611: sn-Glycerol-3-phosphate:NAD+ 2-oxidoreductase | NAD + Glycerol-3-phosphate ⇌ NADH + H+ + Glycerone-phosphate | cytosol | 1.1.1.8 | peg.568 | -
rxn00616: sn-Glycerol-3-phosphate:(acceptor) 2-oxidoreductase | FAD + Glycerol-3-phosphate ⇌ Glycerone-phosphate + FADH2 | cytosol | 1.1.99.5 | peg.2436 or peg.7106 | -
rxn00612: sn-Glycerol-3-phosphate:NADP+ 2-oxidoreductase | NADP + Glycerol-3-phosphate ⇌ NADPH + H+ + Glycerone-phosphate | cytosol | 1.1.1.94 | peg.568 | -
rxn00758: sn-Glycero-3-phosphocholine glycerophosphohydrolase | H2O + Glycerophosphocholine ⇌ Glycerol-3-phosphate + Choline | cytosol | 3.1.4.2 | peg.5133 or peg.6584 | -

Genes: peg.1410, peg.5133, peg.6584, peg.568, peg.2436, peg.7106